iMM904 (bheavner/yeast_models): Sphingolipid Metabolism
Organism: Saccharomyces cerevisiae S288C
63 reactions and 21 genes.

- H2O + Sphinganine 1 phosphate -> Phosphate + Sphinganine in the endoplasmic_Reticulum. sphingoid base phosphate phosphatase sphinganine 1 phosphatase endoplasmic reticulum (EC 3.1.3, 3.1.3.-, 3.1.3.4), encoded by LCB3 or YSR3.
- Sphinganine + tetracosanoyl CoA n C240CoA -> Ceramide 1 Sphinganinen C240 + CoA + H in the endoplasmic_Reticulum. Ceramide 1 synthase 24C endoplasmic reticular, encoded by LAG1 or LAC1 or YDC1.
- Ceramide 1 Sphinganinen C240 + CoA + H -> Sphinganine + tetracosanoyl CoA n C240CoA in the endoplasmic_Reticulum. alkaline ceramidase ceramide 1 endoplasmic reticulum, encoded by YDC1.
- Hexacosanoyl CoA n C260CoA + Sphinganine -> Ceramide 1 Sphinganinen C260 + CoA + H in the endoplasmic_Reticulum. Ceramide 1 synthase 26C endoplasmic reticular, encoded by LAG1 or LAC1 or YDC1.
- Ceramide 1 Sphinganinen C260 + CoA + H -> Hexacosanoyl CoA n C260CoA + Sphinganine in the endoplasmic_Reticulum. alkaline ceramidase ceramide 1 endoplasmic reticulum, encoded by YDC1.
- Hexacosanoyl CoA n C260CoA + Phytosphingosine -> Ceramide 2 Phytosphingosinen C260 + CoA + H in the endoplasmic_Reticulum. Ceramide 2 synthase 26C endoplasmic reticular, encoded by LAG1 or LAC1 or YPC1.
- Ceramide 2 Phytosphingosinen C260 + CoA + H -> Hexacosanoyl CoA n C260CoA + Phytosphingosine in the endoplasmic_Reticulum. alkaline ceramidase ceramide 2 endoplasmic reticulum, encoded by YDC1 or YPC1.
- Phytosphingosine + tetracosanoyl CoA n C240CoA -> Ceramide 2 Phytosphingosinen C240 + CoA + H in the endoplasmic_Reticulum. Ceramide 2 synthase 24C endoplasmic reticular, encoded by LAG1 or LAC1 or YPC1.
- Ceramide 2 Phytosphingosinen C240 + CoA + H -> Phytosphingosine + tetracosanoyl CoA n C240CoA in the endoplasmic_Reticulum. alkaline ceramidase ceramide 2 endoplasmic reticulum, encoded by YDC1 or YPC1.
- H2O + Phytosphingosine 1 phosphate -> Phosphate + Phytosphingosine in the endoplasmic_Reticulum. sphingoid base phosphate phosphatase phytosphingosine 1 phosphate endoplasmic reticulum (EC 3.1.3), encoded by LCB3 or YSR3.
- H + Palmitoyl CoA n C160CoA + L Serine -> 3 Dehydrosphinganine + CO2 + CoA in the cytosol. serine C palmitoyltransferase (EC 2.3.1.50), encoded by (LCB2 and LCB1) and TSC3.
- 3 Dehydrosphinganine + H + Nicotinamide adenine dinucleotide phosphate reduced -> NADP+ + Sphinganine in the cytosol. 3 Dehydrosphinganine reductase (EC 1.1.1.102), encoded by TSC10.
- Sphinganine + tetracosanoyl CoA n C240CoA -> Ceramide 1 Sphinganinen C240 + CoA + H in the cytosol. Ceramide 1 synthase 24C, encoded by LAC1 or LAG1.
- Ceramide 1 Sphinganinen C240 + H + Nicotinamide adenine dinucleotide phosphate reduced + O2 -> Ceramide 2 Phytosphingosinen C240 + H2O + NADP+ in the cytosol. Ceramide 1 hydroxylase 24C, encoded by SUR2.
- Ceramide 2 Phytosphingosinen C240 + H + Nicotinamide adenine dinucleotide phosphate reduced + O2 -> Ceramide 3 Phytosphingosinen C240OH + H2O + NADP+ in the cytosol. Ceramide 3 synthase 24C, encoded by SCS7.
- Ceramide 3 Phytosphingosinen C240OH + 0.01 phosphatidyl 1D myo inositol yeast specific -> 0.01 1 2 Diacylglycerol yeast specific + 0.01 Inositol phosphorylceramide ceramide 3 24C yeast specific in the cytosol. Inositol phosphorylceramide synthase ceramide 3 24C yeast specific, encoded by AUR1.
- H2O + 0.01 Inositol phosphorylceramide ceramide 3 24C yeast specific -> Ceramide 3 Phytosphingosinen C240OH + H + 1D myo Inositol 1 phosphate in the cytosol. inositol phosphorylceramide ceramide 3 24C phospholipase C, encoded by ISC1.
- GDP D mannose + 0.01 Inositol phosphorylceramide ceramide 3 24C yeast specific -> GDP + H + 0.01 mannose inositol phosphorylceramide ceramide 3 24C yeast specific in the cytosol. mannose inositol phosphorylceramide synthase ceramide 3 24C yeast specific, encoded by (CSG2 and SUR1) or (CSG2 and CSH1).
- 0.01 mannose inositol phosphorylceramide ceramide 3 24C yeast specific + 0.01 phosphatidyl 1D myo inositol yeast specific -> 0.01 1 2 Diacylglycerol yeast specific + 0.01 mannose inositol P 2 ceramide ceramide 3 24C yeast specific in the cytosol. mannose inositol P 2 ceramide synthase ceramide 3 24C yeast specific, encoded by IPT1.
- H2O + 0.01 mannose inositol P 2 ceramide ceramide 3 24C yeast specific -> Ceramide 3 Phytosphingosinen C240OH + H + Mannose inositol P 2 in the cytosol. Mannose inositol P 2 ceramide ceramide 3 24C phospholipase C, encoded by ISC1.
- H2O + 0.01 mannose inositol phosphorylceramide ceramide 3 24C yeast specific -> Ceramide 3 Phytosphingosinen C240OH + H + mannose 1D myo Inositol 1 phosphate in the cytosol. Mannose inositol phosphorylceramide ceramide 3 24C phospholipase C, encoded by ISC1.
- Ceramide 2 Phytosphingosinen C240 + 0.01 phosphatidyl 1D myo inositol yeast specific -> 0.01 1 2 Diacylglycerol yeast specific + 0.01 Inositol phosphorylceramide ceramide 2 24C yeast specific in the cytosol. Inositol phosphorylceramide synthase ceramide 2 24C yeast specific, encoded by AUR1.
- H2O + 0.01 Inositol phosphorylceramide ceramide 2 24C yeast specific -> Ceramide 2 Phytosphingosinen C240 + H + 1D myo Inositol 1 phosphate in the cytosol. inositol phosphorylceramide ceramide 2 24C phospholipase C, encoded by ISC1.
- GDP D mannose + 0.01 Inositol phosphorylceramide ceramide 2 24C yeast specific -> GDP + H + 0.01 mannose inositol phosphorylceramide ceramide 2 24C yeast specific in the cytosol. mannose inositol phosphorylceramide synthase ceramide 2 24C yeast specific, encoded by (CSG2 and SUR1) or (CSG2 and CSH1).
- 0.01 mannose inositol phosphorylceramide ceramide 2 24C yeast specific + 0.01 phosphatidyl 1D myo inositol yeast specific -> 0.01 1 2 Diacylglycerol yeast specific + 0.01 mannose inositol P 2 ceramide ceramide 2 24C yeast specific in the cytosol. mannose inositol P 2 ceramide synthase ceramide 2 26C yeast specific, encoded by IPT1.
- H2O + 0.01 mannose inositol P 2 ceramide ceramide 2 24C yeast specific -> Ceramide 2 Phytosphingosinen C240 + H + Mannose inositol P 2 in the cytosol. Mannose inositol P 2 ceramide ceramide 2 24C phospholipase C, encoded by ISC1.
- H2O + 0.01 mannose inositol phosphorylceramide ceramide 2 24C yeast specific -> Ceramide 2 Phytosphingosinen C240 + H + mannose 1D myo Inositol 1 phosphate in the cytosol. Mannose inositol phosphorylceramide ceramide 2 24C phospholipase C, encoded by ISC1.
- Ceramide 1 Sphinganinen C240 + H + Nicotinamide adenine dinucleotide phosphate reduced + O2 -> Ceramide 2 Sphinganinen C240OH + H2O + NADP+ in the cytosol. Ceramide 2 synthase 24C, encoded by SCS7.
- Ceramide 1 Sphinganinen C240 + 0.01 phosphatidyl 1D myo inositol yeast specific -> 0.01 1 2 Diacylglycerol yeast specific + 0.01 Inositol phosphorylceramide ceramide 1 24C yeast specific in the cytosol. Inositol phosphorylceramide synthase ceramide 1 24C yeast specific, encoded by AUR1.
- H2O + 0.01 Inositol phosphorylceramide ceramide 1 24C yeast specific -> Ceramide 1 Sphinganinen C240 + H + 1D myo Inositol 1 phosphate in the cytosol. inositol phosphorylceramide ceramide 1 24C phospholipase C, encoded by ISC1.
- GDP D mannose + 0.01 Inositol phosphorylceramide ceramide 1 24C yeast specific -> GDP + H + 0.01 mannose inositol phosphorylceramide ceramide 1 24C yeast specific in the cytosol. mannose inositiol phophorylceramide synthase ceramide 1 24C yeast specific, encoded by (CSG2 and SUR1) or (CSG2 and CSH1).
- 0.01 mannose inositol phosphorylceramide ceramide 1 24C yeast specific + 0.01 phosphatidyl 1D myo inositol yeast specific -> 0.01 1 2 Diacylglycerol yeast specific + 0.01 mannose inositol P 2 ceramide ceramide 1 24C yeast specific in the cytosol. mannose inositol P 2 ceramide synthase ceramide 1 24C yeast specific, encoded by IPT1.
- H2O + 0.01 mannose inositol P 2 ceramide ceramide 1 24C yeast specific -> Ceramide 1 Sphinganinen C240 + H + Mannose inositol P 2 in the cytosol. Mannose inositol P 2 ceramide ceramide 1 24C phospholipase C, encoded by ISC1.
- H2O + 0.01 mannose inositol phosphorylceramide ceramide 1 24C yeast specific -> Ceramide 1 Sphinganinen C240 + H + mannose 1D myo Inositol 1 phosphate in the cytosol. Mannose inositol phosphorylceramide ceramide 1 24C phospholipase C, encoded by ISC1.
- Hexacosanoyl CoA n C260CoA + Sphinganine -> Ceramide 1 Sphinganinen C260 + CoA + H in the cytosol. Ceramide 1 synthase 26C, encoded by LAC1 or LAG1.
- Ceramide 1 Sphinganinen C260 + H + Nicotinamide adenine dinucleotide phosphate reduced + O2 -> Ceramide 2 Phytosphingosinen C260 + H2O + NADP+ in the cytosol. Ceramide 1 hydroxylase 26C, encoded by SUR2.
- Ceramide 2 Phytosphingosinen C260 + H + Nicotinamide adenine dinucleotide phosphate reduced + O2 -> Ceramide 3 Phytosphingosinen C260OH + H2O + NADP+ in the cytosol. Ceramide 3 synthase 26C, encoded by SCS7.
- Ceramide 3 Phytosphingosinen C260OH + 0.01 phosphatidyl 1D myo inositol yeast specific -> 0.01 1 2 Diacylglycerol yeast specific + 0.01 Inositol phosphorylceramide ceramide 3 26C yeast specific in the cytosol. Inositol phosphorylceramide synthase ceramide 3 26C yeast specific, encoded by AUR1.
- H2O + 0.01 Inositol phosphorylceramide ceramide 3 26C yeast specific -> Ceramide 3 Phytosphingosinen C260OH + H + 1D myo Inositol 1 phosphate in the cytosol. inositol phosphorylceramide ceramide 3 26C phospholipase C, encoded by ISC1.
- GDP D mannose + 0.01 Inositol phosphorylceramide ceramide 3 26C yeast specific -> GDP + H + 0.01 mannose inositol phosphorylceramide ceramide 3 26C in the cytosol. mannose inositol phosphorylceramide synthase ceramide 3 26C yeast specific, encoded by (CSG2 and SUR1) or (CSG2 and CSH1).
- 0.01 mannose inositol phosphorylceramide ceramide 3 26C + 0.01 phosphatidyl 1D myo inositol yeast specific -> 0.01 1 2 Diacylglycerol yeast specific + 0.01 mannose inositol P 2 ceramide ceramide 3 26C yeast specific in the cytosol. mannose inositol P 2 ceramide synthase ceramide 3 26C yeast specific, encoded by IPT1.
- H2O + 0.01 mannose inositol P 2 ceramide ceramide 3 26C yeast specific -> Ceramide 3 Phytosphingosinen C260OH + H + Mannose inositol P 2 in the cytosol. Mannose inositol P 2 ceramide ceramide 3 26C phospholipase C, encoded by ISC1.
- H2O + 0.01 mannose inositol phosphorylceramide ceramide 3 26C -> Ceramide 3 Phytosphingosinen C260OH + H + mannose 1D myo Inositol 1 phosphate in the cytosol. Mannose inositol phosphorylceramide ceramide 3 26C phospholipase C, encoded by ISC1.
- Ceramide 2 Phytosphingosinen C260 + 0.01 phosphatidyl 1D myo inositol yeast specific -> 0.01 1 2 Diacylglycerol yeast specific + 0.01 Inositol phosphorylceramide ceramide 2 26C yeast specific in the cytosol. Inositol phosphoryceramide synthase ceramide 2 26C yeast specific, encoded by AUR1.
- H2O + 0.01 Inositol phosphorylceramide ceramide 2 26C yeast specific -> Ceramide 2 Phytosphingosinen C260 + H + 1D myo Inositol 1 phosphate in the cytosol. inositol phosphorylceramide ceramide 2 26C phospholipase C, encoded by ISC1.
- GDP D mannose + 0.01 Inositol phosphorylceramide ceramide 2 26C yeast specific -> GDP + H + 0.01 mannose inositol phosphorylceramide ceramide 2 26C yeast specific in the cytosol. mannose inositol phosphorylceramide synthase ceramide 2 26C yeast specific, encoded by (CSG2 and SUR1) or (CSG2 and CSH1).
- 0.01 mannose inositol phosphorylceramide ceramide 2 26C yeast specific + 0.01 phosphatidyl 1D myo inositol yeast specific -> 0.01 1 2 Diacylglycerol yeast specific + 0.01 mannose inositol P 2 ceramide ceramide 2 26C yeast specific in the cytosol. mannose inositol P 2 ceramide synthase ceramide 2 24C yeast specific, encoded by IPT1.
- H2O + 0.01 mannose inositol P 2 ceramide ceramide 2 26C yeast specific -> Ceramide 2 Phytosphingosinen C260 + H + Mannose inositol P 2 in the cytosol. Mannose inositol P 2 ceramide ceramide 2 26C phospholipase C, encoded by ISC1.
- H2O + 0.01 mannose inositol phosphorylceramide ceramide 2 26C yeast specific -> Ceramide 2 Phytosphingosinen C260 + H + mannose 1D myo Inositol 1 phosphate in the cytosol. Mannose inositol phosphorylceramide ceramide 2 26C phospholipase C, encoded by ISC1.
- Ceramide 1 Sphinganinen C260 + H + Nicotinamide adenine dinucleotide phosphate reduced + O2 -> Ceramide 2 Sphinganinen C260OH + H2O + NADP+ in the cytosol. Ceramide 2 synthase 26C, encoded by SCS7.
- Ceramide 1 Sphinganinen C260 + 0.01 phosphatidyl 1D myo inositol yeast specific -> 0.01 1 2 Diacylglycerol yeast specific + 0.01 Inositol phosphorylceramide ceramide 1 26C yeast specific in the cytosol. Inositol phosphorylceramide synthase ceramide 1 26C yeast specific, encoded by AUR1.
- H2O + 0.01 Inositol phosphorylceramide ceramide 1 26C yeast specific -> Ceramide 1 Sphinganinen C260 + H + 1D myo Inositol 1 phosphate in the cytosol. inositol phosphorylceramide ceramide 1 26C phospholipase C, encoded by ISC1.
- GDP D mannose + 0.01 Inositol phosphorylceramide ceramide 1 26C yeast specific -> GDP + H + 0.01 mannose inositol phosphorylceramide ceramide 1 26C yeast specific in the cytosol. mannose inositol phosphorylceramide synthase ceramide 1 26C yeast specific, encoded by (CSG2 and SUR1) or (CSG2 and CSH1).
- 0.01 mannose inositol phosphorylceramide ceramide 1 26C yeast specific + 0.01 phosphatidyl 1D myo inositol yeast specific -> 0.01 1 2 Diacylglycerol yeast specific + 0.01 mannose inositol P 2 ceramide ceramide 1 26C yeast specific in the cytosol. mannose inositol P 2 ceramide synthase ceramide 1 26C yeast specific, encoded by IPT1.
- H2O + 0.01 mannose inositol P 2 ceramide ceramide 1 26C yeast specific -> Ceramide 1 Sphinganinen C260 + H + Mannose inositol P 2 in the cytosol. Mannose inositol P 2 ceramide ceramide 1 26C phospholipase C, encoded by ISC1.
- H2O + 0.01 mannose inositol phosphorylceramide ceramide 1 26C yeast specific -> Ceramide 1 Sphinganinen C260 + H + mannose 1D myo Inositol 1 phosphate in the cytosol. Mannose inositol phosphorylceramide ceramide 1 26C phospholipase C, encoded by ISC1.
- H + Nicotinamide adenine dinucleotide phosphate reduced + O2 + Sphinganine -> H2O + NADP+ + Phytosphingosine in the cytosol. Phytosphingosine synthesis (EC 1.14.13.169), encoded by SUR2.
- Phytosphingosine + tetracosanoyl CoA n C240CoA -> Ceramide 2 Phytosphingosinen C240 + CoA + H in the cytosol. Ceramide 2 synthase 24C, encoded by LAC1 or LAG1.
- Hexacosanoyl CoA n C260CoA + Phytosphingosine -> Ceramide 2 Phytosphingosinen C260 + CoA + H in the cytosol. Ceramide 2 synthase 26C, encoded by LAC1 or LAG1.
- ATP + Phytosphingosine -> ADP + H + Phytosphingosine 1 phosphate in the cytosol. sphingolipid long chain base kinase phytosphingosine (EC 2.7.1.91), encoded by LCB4 or LCB5.
- Phytosphingosine 1 phosphate -> 2 Hydroxy hexadecanal + Ethanolamine phosphate in the cytosol. phytosphingosine phosphate lyase (EC 4.1.2.27), encoded by DPL1.
- ATP + Sphinganine -> ADP + H + Sphinganine 1 phosphate in the cytosol. sphingolipid long chain base kinase sphinganine (EC 2.7.1.91), encoded by LCB5 or LCB4.
- Sphinganine 1 phosphate -> Ethanolamine phosphate + Hexadecanal in the cytosol. sphinganine phosphate lyase (EC 4.1.2.27), encoded by DPL1.

Genes: TSC10, YDC1, YPC1, SUR2, LAC1, LAG1, SCS7, ISC1, AUR1, IPT1, CSG2, SUR1, CSH1, DPL1, LCB3, YSR3, LCB2, LCB1, TSC3, LCB5, LCB4